One subsystem of AGORA 1.03 Listeria monocytogenes J0161, FSL R2-499, a genome-scale metabolic model of Listeria monocytogenes J0161, FSL R2-499: 11 reactions and 20 genes.

1. UDP-N-Acetylglucosamine Diphosphorylase, EC 2.7.7.23
   N-Acetyl-D-glucosamine 1-phosphate + H+ + UTP → Diphosphate + UDP-N-acetyl-alpha-D-glucosamine(2-)  (cytosol)
   Genes: 393130.11.peg.207

2. UDP-N-acetylglucosamine 2-epimerase, EC 5.1.3.14
   UDP-N-acetyl-alpha-D-glucosamine(2-) ⇌ UDP-N-acetyl-D-mannosamine  (cytosol)
   Genes: 393130.11.peg.2600

3. beta-1,4-N-acetylmannosaminyltransferase
   UDP-N-acetyl-D-mannosamine + Undecaprenyl diphospho N-acetyl-glucosamine ⇌ N-Acetyl-beta-D-mannosaminyl-1,4-N-acetyl-D- glucosaminyldiphosphoundecaprenol + H+ + UDP  (cytosol)
   Genes: 393130.11.peg.2584

4. UDP-N-acetyl-D-glucosamine 2-epimerase (Hydrolysis), EC 3.2.1.183, 5.1.3.14, 5.1.3.7
   H2O + UDP-N-acetyl-alpha-D-glucosamine(2-) ⇌ N-acetyl-D-mannosamine + H+ + UDP  (cytosol)
   Genes: 393130.11.peg.2600

5. N-Acetyl-D-Mannosamine Kinase, EC 2.7.1.60
   N-acetyl-D-mannosamine + ATP → N-acetyl-D-mannosamine 6-phosphate(2-) + ADP + H+  (cytosol)
   Genes: 393130.11.peg.2898 or 393130.11.peg.2927

6. N-acetylmannosamine 6-phosphate epimerase, EC 5.1.3.9
   N-acetyl-D-mannosamine 6-phosphate(2-) ⇌ N-acetyl-D-glucosamine 6-phosphate(2-)  (cytosol)
   Genes: 393130.11.peg.2932 or 393130.11.peg.355

7. N-Acetylglucosamine-6-Phosphate Deacetylase, EC 3.5.1.25
   N-acetyl-D-glucosamine 6-phosphate(2-) + H2O → acetate + D-Glucosamine 6-phosphate  (cytosol)
   Genes: 393130.11.peg.1007 or 393130.11.peg.2161

8. Glucosamine-6-Phosphate Deaminase, EC 3.5.99.6
   D-Glucosamine 6-phosphate + H2O → D-Fructose 6-phosphate + Ammonium  (cytosol)
   Genes: 393130.11.peg.928 or 393130.11.peg.1008 or 393130.11.peg.2419 or 393130.11.peg.2852

9. Glutamine-Fructose-6-Phosphate Transaminase, EC 2.6.1.16
   D-Fructose 6-phosphate + L-glutamine → D-Glucosamine 6-phosphate + L-glutamate(1-)  (cytosol)
   Genes: 393130.11.peg.2049 or 393130.11.peg.2048 or 393130.11.peg.43 or 393130.11.peg.775

10. UDP-N-Acetylglucosamine 4-Epimerase, EC 5.1.3.2, 5.1.3.7
   UDP-N-acetyl-alpha-D-glucosamine(2-) ⇌ UDP-N-acetyl-D-galactosamine(2-)  (cytosol)
   Genes: 393130.11.peg.2540

11. UDP-N-acetylglucosamine 1-carboxyvinyltransferase (EC 2.5.1.7)
   Phosphoenolpyruvate + UDP-N-acetyl-alpha-D-glucosamine(2-) ⇌ phosphate + UDP-N-acetyl-3-O-(1-carboxyvinyl)-D-glucosamine  (cytosol)
   Genes: 393130.11.peg.2616 or 393130.11.peg.2589

Subsystem: Aminosugar metabolism